# Caprolactam degradation - Shewanella baltica OS678
KEGG pathway sbt00930
Organism: Shewanella baltica OS678 (Prokaryotes > Bacteria > other Gammaproteobacteria > Shewanella)
Derived from the reference map by orthology, which does not show that the pathway is active here.
Class: Metabolism > Xenobiotics biodegradation and metabolism

[Reactions]
- epsilon-Caprolactone => 6-Hydroxyhexanoic acid. epsilon-Caprolactone + H2O <=> 6-Hydroxyhexanoic acid (R03751, EC 3.1.1.83). Catalysed by epsilon-lactone hydrolase: Sbal678_3911.
- 5-Carboxy-2-pentenoyl-CoA => (3S)-3-Hydroxyadipyl-CoA. 5-Carboxy-2-pentenoyl-CoA + H2O <=> (3S)-3-Hydroxyadipyl-CoA (R06942, EC 4.2.1.17). Catalysed by 3-hydroxyacyl-CoA dehydrogenase / enoyl-CoA hydratase / 3-hydroxybutyryl-CoA epimerase: Sbal678_2864; 3-hydroxyacyl-CoA dehydrogenase / enoyl-CoA hydratase / 3-hydroxybutyryl-CoA epimerase / enoyl-CoA isomerase: Sbal678_0020.
- (3S)-3-Hydroxyadipyl-CoA => 3-Oxoadipyl-CoA. (3S)-3-Hydroxyadipyl-CoA + NAD+ <=> 3-Oxoadipyl-CoA + NADH + H+ (R06941, EC 1.1.1.35). Catalysed by 3-hydroxyacyl-CoA dehydrogenase / enoyl-CoA hydratase / 3-hydroxybutyryl-CoA epimerase: Sbal678_2864; 3-hydroxyacyl-CoA dehydrogenase / enoyl-CoA hydratase / 3-hydroxybutyryl-CoA epimerase / enoyl-CoA isomerase: Sbal678_0020.
